iGC535_Pyruvate (abzuniga22/gem3): Nitrogen metabolism
Organism: Nitrosomonas europaea
4 reactions and 11 genes.

1. rxn14010
   O2 [periplasm] + 2 H+ [cytosol] + Ubiquinol-8 [cytosol] + Ammonium [periplasm] => H2O [periplasm] + Ubiquinone-8 [cytosol] + 3 H+ [periplasm] + Hydroxylamine [periplasm]
   Genes: (ALW85_RS04935) and (ALW85_RS04940) and (ALW85_RS04945) and (ALW85_RS07390) and (ALW85_RS10745) and (ALW85_RS10750) and (ALW85_RS10755)

2. Hidroxilamine oxidase
   H2O [periplasm] + 4 cytochrome c554 [cytosol] + Hydroxylamine [periplasm] => 5 H+ [periplasm] + 4 cytochrome c554 [periplasm] + nitrite [periplasm]
   Genes: (ALW85_RS05030) and (ALW85_RS10645) and (ALW85_RS12195)

3. hydroxylamine:ubiquinone oxidoreductase, EC 1.7.3.4
   H2O [periplasm] + Nitric oxide [periplasm] + cytochrome c554 [cytosol] => 2 H+ [periplasm] + cytochrome c554 [periplasm] + nitrite [periplasm]
   Genes: (ALW85_RS05030) and (ALW85_RS05790) and (ALW85_RS10645) and (ALW85_RS12195)

4. CoDenitrification2
   H+ + Nitrite + Hydroxylamine => 2 H2O + Nitrous oxide  (cytosol)

Genes: ALW85_RS04935, ALW85_RS04940, ALW85_RS04945, ALW85_RS07390, ALW85_RS10745, ALW85_RS10750, ALW85_RS10755, ALW85_RS05030, ALW85_RS10645, ALW85_RS12195, ALW85_RS05790